One subsystem of bin18_SPAdes_re-assembly_contigs.fa_assembly.RAST.mdl (vicru93/Community-scale-metabolic-modelling-in-AD), a genome-scale metabolic model of an organism or community that the file does not name: 11 reactions and 41 genes.
The model file names no subsystems; reactions are grouped by the subsystem or pathway that their identifiers have in BiGG, VMH, KEGG or MetaCyc, so a group may be only a fragment of its pathway.

reaction | equation | compartment | EC | gene rule | PMID
L-Aspartic acid:oxygen oxidoreductase (deaminating) | H2O + O2 + L-Aspartate -> NH3 + H2O2 + Oxaloacetate | cytosol | 1.4.3.16, 1.4.3.2 | bin18_SPAdes_re-assembly_contigs.fa_assembly.RAST.CDS.484 and bin18_SPAdes_re-assembly_contigs.fa_assembly.RAST.CDS.484_mRNA | -
L-Aspartate:2-oxoglutarate aminotransferase | 2-Oxoglutarate + L-Aspartate <-> L-Glutamate + Oxaloacetate | cytosol | 2.6.1.1 | bin18_SPAdes_re-assembly_contigs.fa_assembly.RAST.CDS.1294_mRNA and bin18_SPAdes_re-assembly_contigs.fa_assembly.RAST.CDS.333 and bin18_SPAdes_re-assembly_contigs.fa_assembly.RAST.CDS.624_mRNA and bin18_SPAdes_re-assembly_contigs.fa_assembly.RAST.CDS.624 and bin18_SPAdes_re-assembly_contigs.fa_assembly.RAST.CDS.1294 and bin18_SPAdes_re-assembly_contigs.fa_assembly.RAST.CDS.333_mRNA | -
L-glutamine:D-fructose-6-phosphate isomerase (deaminating) | L-Glutamine + D-fructose-6-phosphate <-> L-Glutamate + D-Glucosamine phosphate | cytosol | 2.6.1.16 | bin18_SPAdes_re-assembly_contigs.fa_assembly.RAST.CDS.1040_mRNA and bin18_SPAdes_re-assembly_contigs.fa_assembly.RAST.CDS.1040 | -
L-Glutamate:ammonia ligase (ADP-forming) | ATP + NH3 + L-Glutamate -> ADP + Phosphate + L-Glutamine + H+ | cytosol | 6.3.1.2 | bin18_SPAdes_re-assembly_contigs.fa_assembly.RAST.CDS.2236 and bin18_SPAdes_re-assembly_contigs.fa_assembly.RAST.CDS.1777_mRNA and bin18_SPAdes_re-assembly_contigs.fa_assembly.RAST.CDS.2236_mRNA and bin18_SPAdes_re-assembly_contigs.fa_assembly.RAST.CDS.1777 | -
L-Glutamine amidohydrolase | H2O + L-Glutamine -> NH3 + L-Glutamate | cytosol | 3.5.1.38, 6.3.5.4, 3.5.1.2, 6.3.5.5 | bin18_SPAdes_re-assembly_contigs.fa_assembly.RAST.CDS.1888_mRNA and bin18_SPAdes_re-assembly_contigs.fa_assembly.RAST.CDS.449 and bin18_SPAdes_re-assembly_contigs.fa_assembly.RAST.CDS.114 and bin18_SPAdes_re-assembly_contigs.fa_assembly.RAST.CDS.1888 and bin18_SPAdes_re-assembly_contigs.fa_assembly.RAST.CDS.113 and bin18_SPAdes_re-assembly_contigs.fa_assembly.RAST.CDS.114_mRNA and bin18_SPAdes_re-assembly_contigs.fa_assembly.RAST.CDS.113_mRNA | -
L-Glutamate:NADP+ oxidoreductase (deaminating) | H2O + NADP + L-Glutamate <-> NADPH + NH3 + 2-Oxoglutarate + H+ | cytosol | 1.4.1.3, 1.4.1.4 | (bin18_SPAdes_re-assembly_contigs.fa_assembly.RAST.CDS.958_mRNA and bin18_SPAdes_re-assembly_contigs.fa_assembly.RAST.CDS.958) or (bin18_SPAdes_re-assembly_contigs.fa_assembly.RAST.CDS.423 and bin18_SPAdes_re-assembly_contigs.fa_assembly.RAST.CDS.423_mRNA) or (bin18_SPAdes_re-assembly_contigs.fa_assembly.RAST.CDS.1896_mRNA and bin18_SPAdes_re-assembly_contigs.fa_assembly.RAST.CDS.1896 and bin18_SPAdes_re-assembly_contigs.fa_assembly.RAST.CDS.1057 and bin18_SPAdes_re-assembly_contigs.fa_assembly.RAST.CDS.1057_mRNA and bin18_SPAdes_re-assembly_contigs.fa_assembly.RAST.CDS.424 and bin18_SPAdes_re-assembly_contigs.fa_assembly.RAST.CDS.1949_mRNA and bin18_SPAdes_re-assembly_contigs.fa_assembly.RAST.CDS.1949 and bin18_SPAdes_re-assembly_contigs.fa_assembly.RAST.CDS.424_mRNA) | -
L-Glutamate:NADP+ oxidoreductase (transaminating) | NADP + 2 L-Glutamate <-> NADPH + 2-Oxoglutarate + L-Glutamine + H+ | cytosol | 1.4.1.13 | bin18_SPAdes_re-assembly_contigs.fa_assembly.RAST.CDS.1896_mRNA and bin18_SPAdes_re-assembly_contigs.fa_assembly.RAST.CDS.1896 and bin18_SPAdes_re-assembly_contigs.fa_assembly.RAST.CDS.1057 and bin18_SPAdes_re-assembly_contigs.fa_assembly.RAST.CDS.1057_mRNA and bin18_SPAdes_re-assembly_contigs.fa_assembly.RAST.CDS.423 and bin18_SPAdes_re-assembly_contigs.fa_assembly.RAST.CDS.424 and bin18_SPAdes_re-assembly_contigs.fa_assembly.RAST.CDS.423_mRNA and bin18_SPAdes_re-assembly_contigs.fa_assembly.RAST.CDS.1949_mRNA and bin18_SPAdes_re-assembly_contigs.fa_assembly.RAST.CDS.1949 and bin18_SPAdes_re-assembly_contigs.fa_assembly.RAST.CDS.424_mRNA | -
L-Citrulline:L-aspartate ligase (AMP-forming) | ATP + L-Aspartate + Citrulline -> PPi + AMP + 2 H+ + L-Argininosuccinate | cytosol | 6.3.4.5 | bin18_SPAdes_re-assembly_contigs.fa_assembly.RAST.CDS.1575_mRNA and bin18_SPAdes_re-assembly_contigs.fa_assembly.RAST.CDS.1785_mRNA and bin18_SPAdes_re-assembly_contigs.fa_assembly.RAST.CDS.1785 and bin18_SPAdes_re-assembly_contigs.fa_assembly.RAST.CDS.1575 | -
2-(Nomega-L-arginino)succinate arginine-lyase (fumarate-forming) | L-Argininosuccinate <-> L-Arginine + Fumarate | cytosol | 4.3.2.1 | bin18_SPAdes_re-assembly_contigs.fa_assembly.RAST.CDS.261 and bin18_SPAdes_re-assembly_contigs.fa_assembly.RAST.CDS.261_mRNA and bin18_SPAdes_re-assembly_contigs.fa_assembly.RAST.CDS.1784 and bin18_SPAdes_re-assembly_contigs.fa_assembly.RAST.CDS.1784_mRNA | -
L-Aspartate:ammonia ligase (AMP-forming) | ATP + NH3 + L-Aspartate -> PPi + AMP + 2 H+ + L-Asparagine | cytosol | 6.3.5.4, 6.3.1.1 | - | -
L-Alanine:NAD+ oxidoreductase (deaminating) | NADH + NH3 + Pyruvate + H+ -> H2O + NAD + L-Alanine | cytosol | 1.4.1.1 | - | -

Subsystem: Alanine, aspartate and glutamate metabolism